Metabolic pathways - Acidiferrobacter thiooxydans (part 6 of 6)
KEGG pathway aty01100
Organism: Acidiferrobacter thiooxydans (Prokaryotes > Bacteria > other Gammaproteobacteria > Acidiferrobacter)
Genes are placed on KEGG's reference pathway by orthology. The organism may not use every step.
Only part of this genome's gene assignments is listed here.

## Further reactions
* D-Glucono-1,5-lactone <=> beta-D-Glucose. beta-D-Glucose + NADP+ <=> D-Glucono-1,5-lactone + NADPH + H+ (R01521, EC 1.1.1.47). Catalysed by glucose 1-dehydrogenase: A9R16_007255.
* dTTP <=> dTMP. dTTP + H2O <=> dTMP + Diphosphate (R11323, EC 3.6.1.-). Catalysed by nucleoside triphosphate pyrophosphatase: A9R16_013425.
* Thymidine <=> dTMP. dTMP + H2O <=> Thymidine + Orthophosphate (R01569, EC 3.1.3.5, 3.1.3.89). Catalysed by 5'/3'-nucleotidase: surE; 5'-nucleotidase: A9R16_008010.
* 7,8-Diaminononanoate <=> 8-Amino-7-(carboxyamino)nonanoate. 7,8-Diaminononanoate + CO2 <=> 8-Amino-7-(carboxyamino)nonanoate (R12933, EC 6.3.3.3). Catalysed by dethiobiotin synthetase: bioD.
* 3-Hydroxypimeloyl-CoA <=> 3-Oxopimeloyl-CoA. 3-Hydroxypimeloyl-CoA + NAD+ <=> 3-Oxopimeloyl-CoA + NADH + H+ (R05305, EC 1.1.1.35). Catalysed by 3-hydroxyacyl-CoA dehydrogenase / enoyl-CoA hydratase / 3-hydroxybutyryl-CoA epimerase: A9R16_015125.
* Biotin <=> Biotinyl-5'-AMP. ATP + Biotin <=> Diphosphate + Biotinyl-5'-AMP (R01074, EC 6.3.4.15). Catalysed by BirA family transcriptional regulator, biotin operon repressor / biotin---[acetyl-CoA-carboxylase] ligase: A9R16_002630.
* Biotinyl-5'-AMP <=> Holo-[carboxylase]. Biotinyl-5'-AMP + Apo-[carboxylase] <=> AMP + Holo-[carboxylase] (R05145, EC 6.3.4.15). Catalysed by BirA family transcriptional regulator, biotin operon repressor / biotin---[acetyl-CoA-carboxylase] ligase: A9R16_002630.
* (S)-Ureidoglycolate <=> Urea. (S)-Ureidoglycolate <=> Glyoxylate + Urea (R00776, EC 4.3.2.3). Catalysed by ureidoglycolate lyase: A9R16_003770.
* Urea <=> Urea-1-carboxylate. ATP + Urea + HCO3- <=> ADP + Orthophosphate + Urea-1-carboxylate (R00774, EC 6.3.4.6). Catalysed by urea/guanidine carboxylase: A9R16_006760.
* Urea-1-carboxylate <=> CO2. Urea-1-carboxylate + H2O <=> 2 CO2 + 2 Ammonia (R00005, EC 3.5.1.54). Catalysed by allophanate hydrolase: atzF (A9R16_009970).
* Urea <=> HCO3-. Urea + 2 H2O <=> HCO3- + 2 Ammonia (R13420, EC 3.5.1.5). Catalysed by urease subunit alpha: ureC (A9R16_014585); urease subunit beta: A9R16_014590; urease subunit gamma: A9R16_014595.
* HCO3- <=> CO2. HCO3- + H+ <=> CO2 + H2O (R10092, EC 4.2.1.1). Catalysed by carbonic anhydrase: A9R16_012835; carbonic anhydrase: A9R16_010230.
* ADP-glucose <=> alpha-Maltose 1-phosphate. ADP-glucose + D-Glucose 1-phosphate <=> ADP + alpha-Maltose 1-phosphate (R11530, EC 2.4.1.342). Catalysed by alpha-maltose-1-phosphate synthase: A9R16_000275.
* alpha-Maltose 1-phosphate <=> Amylose. alpha-Maltose 1-phosphate + Amylose(n) <=> Orthophosphate + Amylose(n+2) (R09994, EC 2.4.99.16). Catalysed by starch synthase (maltosyl-transferring): A9R16_010490.
* Starch <=> alpha-D-Glucose. Starch + H2O <=> D-Glucose + Starch (R01790, EC 3.2.1.3). Catalysed by glucoamylase: A9R16_006770, A9R16_007260.
* Starch <=> Dextrin. Starch <=> Dextrin + Maltose (R02112, EC 3.2.1.1). Catalysed by maltose alpha-D-glucosyltransferase / alpha-amylase: treS (A9R16_010485).
* Maltodextrin <=> Maltose. Maltodextrin + H2O <=> Maltose (R11262, EC 3.2.1.1). Catalysed by maltose alpha-D-glucosyltransferase / alpha-amylase: treS.
* Maltose <=> alpha,alpha-Trehalose (R01557, EC 5.4.99.16). Catalysed by maltose alpha-D-glucosyltransferase / alpha-amylase: treS.
* Maltose <=> D-Glucose. Amylose + n D-Glucose <=> n Maltose (R05196, EC 2.4.1.25). Catalysed by 4-alpha-glucanotransferase: malQ.
* S-Adenosyl-L-homocysteine <=> S-Inosyl-L-homocysteine. S-Adenosyl-L-homocysteine + H2O <=> S-Inosyl-L-homocysteine + Ammonia (R00193, EC 3.5.4.28). Catalysed by 5-methylthioadenosine/S-adenosylhomocysteine deaminase: A9R16_011770.
* 7,8-Dihydrobiopterin <=> Biopterin. 7,8-Dihydrobiopterin + NADP+ <=> Biopterin + NADPH + H+ (R12644, EC 1.5.1.33). Catalysed by pteridine reductase: A9R16_014265.
* Tetrahydrobiopterin <=> Biopterin. Tetrahydrobiopterin + 2 NADP+ <=> Biopterin + 2 NADPH + 2 H+ (R01812, EC 1.5.1.33). Catalysed by pteridine reductase: A9R16_014265.
* 4a-Hydroxytetrahydrobiopterin <=> Dihydrobiopterin. 4a-Hydroxytetrahydrobiopterin <=> Dihydrobiopterin + H2O (R04734, EC 4.2.1.96). Catalysed by 4a-hydroxytetrahydrobiopterin dehydratase: A9R16_005890.
* Tetrahydrobiopterin <=> 7,8-Dihydrobiopterin. Tetrahydrobiopterin + NADP+ <=> 7,8-Dihydrobiopterin + NADPH + H+ (R11765, EC 1.5.1.3, 1.5.1.33). Catalysed by dihydrofolate reductase: A9R16_009375; pteridine reductase: A9R16_014265.
* O-Acetyl-L-serine <=> S-Sulfo-L-cysteine. O-Acetyl-L-serine + Thiosulfate <=> S-Sulfo-L-cysteine + Acetate (R03132, EC 2.5.1.144). Catalysed by S-sulfo-L-cysteine synthase (O-acetyl-L-serine-dependent): cysM (A9R16_008505).
* Formaldehyde <=> Formate. Formaldehyde + NAD+ + H2O <=> Formate + NADH + H+ (R00604, EC 1.2.1.46). Catalysed by glutathione-independent formaldehyde dehydrogenase: A9R16_012475.
* S-(Hydroxymethyl)glutathione <=> S-Formylglutathione. S-(Hydroxymethyl)glutathione + NAD+ <=> S-Formylglutathione + NADH + H+ (R06983, EC 1.1.1.284). Catalysed by S-(hydroxymethyl)glutathione dehydrogenase / alcohol dehydrogenase: A9R16_004560.
* S-Formylglutathione <=> Formate. S-Formylglutathione + H2O <=> Formate + Glutathione (R00527, EC 3.1.2.12). Catalysed by S-formylglutathione hydrolase: fghA (A9R16_004565).
* Methylamine <=> N-Methyl-L-glutamate. Methylamine + L-Glutamate <=> Ammonia + N-Methyl-L-glutamate (R01586, EC 2.1.1.21). Catalysed by methylamine---glutamate N-methyltransferase subunit A: A9R16_006235; methylamine---glutamate N-methyltransferase subunit B: A9R16_006230; methylamine---glutamate N-methyltransferase subunit C: A9R16_006225.
* Molybdoenzyme molybdenum cofactor <=> Guanylyl molybdenum cofactor. Molybdoenzyme molybdenum cofactor + GTP <=> Guanylyl molybdenum cofactor + Diphosphate (R11581, EC 2.7.7.77). Catalysed by molybdenum cofactor guanylyltransferase: mobA (A9R16_014885).
* Molybdoenzyme molybdenum cofactor <=> Cytidylyl molybdenum cofactor. Molybdoenzyme molybdenum cofactor + CTP <=> Cytidylyl molybdenum cofactor + Diphosphate (R11582, EC 2.7.7.76). Catalysed by molybdenum cofactor cytidylyltransferase: A9R16_004440.
* Propanoate <=> Propanoyl-CoA. ATP + Propanoate + CoA <=> AMP + Diphosphate + Propanoyl-CoA (R00925, EC 6.2.1.1). Catalysed by acetyl-CoA synthetase: acs.
* Propanoate <=> Propanoyl phosphate. ATP + Propanoate <=> ADP + Propanoyl phosphate (R01353, EC 2.7.2.1). Catalysed by acetate kinase: A9R16_003625.
* D-Tagatose 6-phosphate <=> D-Tagatose 1,6-bisphosphate. D-Tagatose 6-phosphate + ATP <=> D-Tagatose 1,6-bisphosphate + ADP (R03236, EC 2.7.1.11). Catalysed by ATP-dependent phosphofructokinase / diphosphate-dependent phosphofructokinase: A9R16_000865.
* myo-Inositol 4-phosphate <=> myo-Inositol. myo-Inositol 4-phosphate + H2O <=> myo-Inositol + Orthophosphate (R01186, EC 3.1.3.25). Catalysed by myo-inositol-1(or 4)-monophosphatase: A9R16_002410, A9R16_005540.
* N-Carbamoylputrescine <=> Putrescine. N-Carbamoylputrescine + H2O <=> Putrescine + CO2 + Ammonia (R01152, EC 3.5.1.53). Catalysed by N-carbamoylputrescine amidase: A9R16_009665.
* 3,4-Dihydroxymandelaldehyde <=> 3,4-Dihydroxyphenylethyleneglycol. 3,4-Dihydroxyphenylethyleneglycol + NAD+ <=> 3,4-Dihydroxymandelaldehyde + NADH + H+ (R04880, EC 1.1.1.1). Catalysed by S-(hydroxymethyl)glutathione dehydrogenase / alcohol dehydrogenase: A9R16_004560.
* 3'-Phosphoadenylyl sulfate <=> Adenylyl sulfate. 3'-Phosphoadenylyl sulfate + H2O <=> Adenylyl sulfate + Orthophosphate (R00508, EC 3.1.3.7). Catalysed by 3'(2'), 5'-bisphosphate nucleotidase: A9R16_008305.
* sn-Glycerol 3-phosphate <=> Glycerone phosphate. sn-Glycerol 3-phosphate + NAD+ <=> Glycerone phosphate + NADH + H+ (R00842, EC 1.1.1.94). Catalysed by glycerol-3-phosphate dehydrogenase (NAD(P)+): A9R16_000725, A9R16_011555.
* sn-Glycerol 3-phosphate <=> Glycerone phosphate. sn-Glycerol 3-phosphate + NADP+ <=> Glycerone phosphate + NADPH + H+ (R00844, EC 1.1.1.94). Catalysed by glycerol-3-phosphate dehydrogenase (NAD(P)+): A9R16_000725, A9R16_011555.
* sn-Glycerol 3-phosphate <=> Glycerol. ATP + Glycerol <=> ADP + sn-Glycerol 3-phosphate (R00847, EC 2.7.1.30). Catalysed by glycerol kinase: A9R16_000195.
* sn-Glycerol 3-phosphate <=> Glycerone phosphate. sn-Glycerol 3-phosphate + FAD <=> Glycerone phosphate + FADH2 (R00848, EC 1.1.5.3). Catalysed by glycerol-3-phosphate dehydrogenase: A9R16_000190.
* sn-Glycerol 3-phosphate <=> 1-Acyl-sn-glycerol 3-phosphate. Acyl phosphate + sn-Glycerol 3-phosphate <=> 1-Acyl-sn-glycerol 3-phosphate + Orthophosphate (R12241, EC 2.3.1.275). Catalysed by acyl phosphate:glycerol-3-phosphate acyltransferase: plsY (A9R16_014250).
* 1,2-Diacyl-sn-glycerol <=> 1,2-Diacyl-3-alpha-D-glucosyl-sn-glycerol. UDP-glucose + 1,2-Diacyl-sn-glycerol <=> UDP + 1,2-Diacyl-3-alpha-D-glucosyl-sn-glycerol (R10850, EC 2.4.1.337). Catalysed by 1,2-diacylglycerol 3-alpha-glucosyltransferase: A9R16_013105.
* 3-(Methylthio)propanoate <=> 1,2-Dihydroxy-5-(methylthio)pent-1-en-3-one. 1,2-Dihydroxy-5-(methylthio)pent-1-en-3-one + Oxygen <=> 3-(Methylthio)propanoate + Formate + CO (R07363, EC 1.13.11.53). Catalysed by 1,2-dihydroxy-3-keto-5-methylthiopentene dioxygenase: A9R16_000370.
* Phytic acid <=> Inositol 1,2,3,5,6-pentakisphosphate. Phytic acid + H2O <=> Inositol 1,2,3,5,6-pentakisphosphate + Orthophosphate (R03372, EC 3.1.3.26). Catalysed by 4-phytase / acid phosphatase: A9R16_007405.
* Phosphatidylethanolamine <=> Phosphatidate. Phosphatidylethanolamine + H2O <=> Ethanolamine + Phosphatidate (R02051, EC 3.1.4.4). Catalysed by phospholipase D1/2: A9R16_009610.
* CDP-diacylglycerol <=> Phosphatidylglycerophosphate. CDP-diacylglycerol + sn-Glycerol 3-phosphate <=> CMP + Phosphatidylglycerophosphate (R01801, EC 2.7.8.5). Catalysed by CDP-diacylglycerol---glycerol-3-phosphate 3-phosphatidyltransferase: pgsA (A9R16_008540).
* Phosphatidylglycerophosphate <=> Phosphatidylglycerol. Phosphatidylglycerophosphate + H2O <=> Phosphatidylglycerol + Orthophosphate (R02029, EC 3.1.3.27). Catalysed by phosphatidylglycerophosphatase A: A9R16_005215.
* CDP-diacylglycerol + Phosphatidylglycerol <=> Cardiolipin. Phosphatidylglycerol + CDP-diacylglycerol <=> Cardiolipin + CMP (R02030, EC 2.7.8.41). Catalysed by cardiolipin synthase (CMP-forming): A9R16_012375.
* D-Glucose 6-phosphate <=> D-Glucose. ATP + D-Glucose <=> ADP + D-Glucose 6-phosphate (R00299, EC 2.7.1.2). Catalysed by glucokinase: glk.
* D-Glucose 6-phosphate <=> D-Fructose 6-phosphate (R00771, EC 5.3.1.9). Catalysed by glucose-6-phosphate isomerase: pgi.
* D-Ornithine <=> 5-Amino-2-oxopentanoic acid. D-Ornithine + 2-Oxo acid <=> 5-Amino-2-oxopentanoic acid + D-Amino acid (R02459, EC 2.6.1.21). Catalysed by D-alanine transaminase: A9R16_001220.
* Cys-Gly <=> Glycine + L-Cysteine. Cys-Gly + H2O <=> L-Cysteine + Glycine (R00899, EC 3.4.11.1). Catalysed by leucyl aminopeptidase: A9R16_004360, A9R16_012630.
* Glutathione <=> R-S-Glutathione. RX + Glutathione <=> Halide + R-S-Glutathione (R03522, EC 2.5.1.18). Catalysed by glutathione S-transferase: A9R16_007500, A9R16_010800, A9R16_011030, A9R16_011690, gstA (A9R16_014855).
* R-S-Cysteinylglycine <=> S-Substituted L-cysteine. R-S-Cysteinylglycine + H2O <=> S-Substituted L-cysteine + Glycine (R04951, EC 3.4.11.1). Catalysed by leucyl aminopeptidase: A9R16_004360, A9R16_012630.
* Glutathione disulfide <=> Glutathione. 2 Glutathione + NADP+ <=> Glutathione disulfide + NADPH + H+ (R00115, EC 1.8.1.7). Catalysed by glutathione reductase (NADPH): gorA (A9R16_010075).
* Glutathione disulfide <=> Glutathione. Hydrogen peroxide + 2 Glutathione <=> Glutathione disulfide + 2 H2O (R00274, EC 1.11.1.9). Catalysed by glutathione peroxidase: A9R16_011150.
* Glutathione disulfide <=> Glutathione. 2 Glutathione + ROOH <=> Glutathione disulfide + H2O + ROH (R12578, EC 1.11.1.27). Catalysed by glutathione-dependent peroxiredoxin: A9R16_010070.
* Nitroalkane <=> Nitrite. Ethylnitronate + Oxygen + Reduced FMN <=> Acetaldehyde + Nitrite + FMN + H2O (R00025, EC 1.13.12.16). Catalysed by nitronate monooxygenase: A9R16_001170, A9R16_015055.
* Peptide <=> L-Proline. Peptide + H2O <=> L-Proline + Peptide (R00135, EC 3.4.11.5). Catalysed by proline iminopeptidase: pip (A9R16_000615).
* Trithionate <=> HSO3-. Trithionate + HO- + NAD+ + 2 H2O <=> 3 HSO3- + NADH + H+ (R00295, EC 1.8.1.22). Catalysed by dissimilatory sulfite reductase alpha subunit: dsrA; dissimilatory sulfite reductase beta subunit: dsrB; dissimilatory sulfite reductase flavoprotein subunit: A9R16_006395.
* Formamide <=> Ammonia. Formamide + H2O <=> Formate + Ammonia (R00524, EC 3.5.1.49). Catalysed by formamidase: A9R16_010370.
* L-Asparagine <=> L-Aspartate. ATP + L-Aspartate + L-Glutamine + H2O <=> AMP + Diphosphate + L-Asparagine + L-Glutamate (R00578, EC 6.3.5.4). Catalysed by asparagine synthase (glutamine-hydrolysing): asnB (A9R16_000295), asnB (A9R16_004975).
* ITP <=> IMP. ITP + H2O <=> IMP + Diphosphate (R00720, EC 3.6.1.66). Catalysed by XTP/dITP diphosphohydrolase: rdgB.
* ITP <=> IDP. ATP + IDP <=> ADP + ITP (R00722, EC 2.7.4.6). Catalysed by nucleoside-diphosphate kinase: ndk.
* Ethanol <=> Acetaldehyde. Ethanol + NADP+ <=> Acetaldehyde + NADPH + H+ (R00746, EC 1.1.1.2). Catalysed by alcohol/geraniol dehydrogenase (NADP+): A9R16_007175; alcohol dehydrogenase (NADP+): A9R16_011540.
* Ethanol <=> Acetaldehyde. Ethanol + NAD+ <=> Acetaldehyde + NADH + H+ (R00754, EC 1.1.1.1). Catalysed by S-(hydroxymethyl)glutathione dehydrogenase / alcohol dehydrogenase: A9R16_004560.
* Acyl-[acyl-carrier protein] <=> trans-2,3-Dehydroacyl-[acyl-carrier protein]. Acyl-[acyl-carrier protein] + NADP+ <=> trans-2,3-Dehydroacyl-[acyl-carrier protein] + NADPH + H+ (R01404, EC 1.3.1.10). Catalysed by enoyl-[acyl-carrier protein] reductase I: A9R16_010640.
* Deoxycytidine <=> dCMP. dCMP + H2O <=> Deoxycytidine + Orthophosphate (R01664, EC 3.1.3.5, 3.1.3.89). Catalysed by 5'/3'-nucleotidase: surE; 5'-nucleotidase: A9R16_008010.
* (R)-S-Lactoylglutathione <=> (R)-Lactate. (R)-S-Lactoylglutathione + H2O <=> Glutathione + (R)-Lactate (R01736, EC 3.1.2.6). Catalysed by hydroxyacylglutathione hydrolase: gloB (A9R16_010630), A9R16_012295.
* O-Acetyl-L-homoserine <=> L-Homoserine. Acetyl-CoA + L-Homoserine <=> CoA + O-Acetyl-L-homoserine (R01776, EC 2.3.1.31). Catalysed by homoserine O-acetyltransferase/O-succinyltransferase: A9R16_013515.
* Nicotinamide-beta-riboside <=> Nicotinamide D-ribonucleotide. Nicotinamide D-ribonucleotide + H2O <=> Nicotinamide-beta-riboside + Orthophosphate (R02323, EC 3.1.3.5). Catalysed by 5'/3'-nucleotidase: surE.
* Nicotinamide D-ribonucleotide <=> NAD+. ATP + Nicotinamide D-ribonucleotide <=> Diphosphate + NAD+ (R00137, EC 2.7.7.18). Catalysed by nicotinate-nucleotide adenylyltransferase: nadD.
* Nicotinamide D-ribonucleotide <=> Nicotinate D-ribonucleotide. Nicotinamide D-ribonucleotide + H2O <=> Nicotinate D-ribonucleotide + Ammonia (R02322, EC 3.5.1.42). Catalysed by nicotinamide-nucleotide amidase: A9R16_005220.
* Deoxycytidine <=> Deoxyuridine. Deoxycytidine + H2O <=> Deoxyuridine + Ammonia (R02485, EC 3.5.4.5). Catalysed by cytidine deaminase: A9R16_003700.
* Deoxyuridine <=> dUMP. dUMP + H2O <=> Deoxyuridine + Orthophosphate (R02102, EC 3.1.3.5, 3.1.3.89). Catalysed by 5'/3'-nucleotidase: surE; 5'-nucleotidase: A9R16_008010.
* Deoxyuridine <=> Uracil. Deoxyuridine + Orthophosphate <=> Uracil + 2-Deoxy-D-ribose 1-phosphate (R02484, EC 2.4.2.3). Catalysed by uridine phosphorylase: udp.
* (R)-S-Lactoylglutathione <=> Methylglyoxal. (R)-S-Lactoylglutathione <=> Glutathione + Methylglyoxal (R02530, EC 4.4.1.5). Catalysed by lactoylglutathione lyase: gloA (A9R16_011145).
* beta-D-Fructose 6-phosphate <=> alpha-D-Glucose 6-phosphate. alpha-D-Glucose 6-phosphate <=> beta-D-Fructose 6-phosphate (R02740, EC 5.3.1.9). Catalysed by glucose-6-phosphate isomerase: pgi.
* 2-Deoxy-D-ribose 5-phosphate <=> D-Glyceraldehyde 3-phosphate. 2-Deoxy-D-ribose 5-phosphate <=> D-Glyceraldehyde 3-phosphate + Acetaldehyde (R01066, EC 4.1.2.4). Catalysed by deoxyribose-phosphate aldolase: deoC (A9R16_003705).
* 3-Oxoacyl-[acyl-carrier protein] <=> (3R)-3-Hydroxyacyl-[acyl-carrier protein]. (3R)-3-Hydroxyacyl-[acyl-carrier protein] + NADP+ <=> 3-Oxoacyl-[acyl-carrier protein] + NADPH + H+ (R02767, EC 1.1.1.100). Catalysed by 3-oxoacyl-[acyl-carrier protein] reductase: fabG.
* (3R)-3-Hydroxyacyl-[acyl-carrier protein] <=> trans-2,3-Dehydroacyl-[acyl-carrier protein]. (3R)-3-Hydroxyacyl-[acyl-carrier protein] <=> trans-2,3-Dehydroacyl-[acyl-carrier protein] + H2O (R10208, EC 4.2.1.59). Catalysed by 3-hydroxyacyl-[acyl-carrier-protein] dehydratase: fabZ.
* UDP-N-acetylmuramoyl-L-alanine <=> UDP-N-acetylmuramoyl-L-alanyl-D-glutamate. ATP + UDP-N-acetylmuramoyl-L-alanine + D-Glutamate <=> ADP + Orthophosphate + UDP-N-acetylmuramoyl-L-alanyl-D-glutamate (R02783, EC 6.3.2.9). Catalysed by UDP-N-acetylmuramoylalanine--D-glutamate ligase: murD (A9R16_012920).
* UDP-N-acetylmuramoyl-L-alanyl-gamma-D-glutamyl-L-lysine <=> UDPMurNAc(oyl-L-Ala-D-gamma-Glu-L-Lys-D-Ala-D-Ala). ATP + UDP-N-acetylmuramoyl-L-alanyl-gamma-D-glutamyl-L-lysine + D-Alanyl-D-alanine <=> ADP + Orthophosphate + UDPMurNAc(oyl-L-Ala-D-gamma-Glu-L-Lys-D-Ala-D-Ala) (R04573, EC 6.3.2.10). Catalysed by UDP-N-acetylmuramoyl-tripeptide--D-alanyl-D-alanine ligase: murF.
* UDPMurNAc(oyl-L-Ala-D-gamma-Glu-L-Lys-D-Ala-D-Ala) <=> MurAc(oyl-L-Ala-D-gamma-Glu-L-Lys-D-Ala-D-Ala)-diphospho-undecaprenol. UDPMurNAc(oyl-L-Ala-D-gamma-Glu-L-Lys-D-Ala-D-Ala) + di-trans,poly-cis-Undecaprenyl phosphate <=> UMP + MurAc(oyl-L-Ala-D-gamma-Glu-L-Lys-D-Ala-D-Ala)-diphospho-undecaprenol (R05629, EC 2.7.8.13). Catalysed by phospho-N-acetylmuramoyl-pentapeptide-transferase: mraY.
* MurAc(oyl-L-Ala-D-gamma-Glu-L-Lys-D-Ala-D-Ala)-diphospho-undecaprenol <=> Undecaprenyl-diphospho-N-acetylmuramoyl-(N-acetylglucosamine)-L-alanyl-gamma-D-glutamyl-L-lysyl-D-alanyl-D-alanine. MurAc(oyl-L-Ala-D-gamma-Glu-L-Lys-D-Ala-D-Ala)-diphospho-undecaprenol + UDP-N-acetyl-alpha-D-glucosamine <=> Undecaprenyl-diphospho-N-acetylmuramoyl-(N-acetylglucosamine)-L-alanyl-gamma-D-glutamyl-L-lysyl-D-alanyl-D-alanine + UDP (R05662, EC 2.4.1.227). Catalysed by UDP-N-acetylglucosamine--N-acetylmuramyl-(pentapeptide) pyrophosphoryl-undecaprenol N-acetylglucosamine transferase: murG.
* XTP <=> Xanthosine 5'-phosphate. XTP + H2O <=> Xanthosine 5'-phosphate + Diphosphate (R02720, EC 3.6.1.66). Catalysed by XTP/dITP diphosphohydrolase: rdgB.
* Pantetheine <=> Pantetheine 4'-phosphate. ATP + Pantetheine <=> ADP + Pantetheine 4'-phosphate (R02971, EC 2.7.1.33). Catalysed by type III pantothenate kinase: A9R16_002635.
* UDP-N-acetylmuramoyl-L-alanine <=> UDP-N-acetylmuramate. ATP + UDP-N-acetylmuramate + L-Alanine <=> ADP + Orthophosphate + UDP-N-acetylmuramoyl-L-alanine (R03193, EC 6.3.2.8). Catalysed by UDP-N-acetylmuramate--alanine ligase: murC (A9R16_012905).
* 2',3'-Cyclic AMP <=> 3'-AMP. 2',3'-Cyclic AMP + H2O <=> 3'-AMP (R03537, EC 3.1.4.16). Catalysed by 2',3'-cyclic-nucleotide 2'-phosphodiesterase: A9R16_001445.
* 3'-AMP <=> Adenosine. 3'-AMP + H2O <=> Adenosine + Orthophosphate (R01562, EC 3.1.3.6). Catalysed by 5'/3'-nucleotidase: surE.
* 2',3'-Cyclic UMP <=> 3'-UMP. 2',3'-Cyclic UMP + H2O <=> 3'-UMP (R03538, EC 3.1.4.16). Catalysed by 2',3'-cyclic-nucleotide 2'-phosphodiesterase: A9R16_001445.
* 3'-UMP <=> Uridine. 3'-UMP + H2O <=> Uridine + Orthophosphate (R01877, EC 3.1.3.6). Catalysed by 5'/3'-nucleotidase: surE.
* Cyanate <=> Carbamate. Cyanate + H+ + HCO3- <=> CO2 + Carbamate (R03546, EC 4.2.1.104). Catalysed by cyanate lyase: cynS (A9R16_014705).
* Carbamate <=> Carbamoyl phosphate. ATP + Carbamate <=> ADP + Carbamoyl phosphate (R01395, EC 6.3.5.5). Catalysed by carbamoyl-phosphate synthase large subunit: carB; carbamoyl-phosphate synthase small subunit: carA.
* Phylloquinone <=> Phylloquinol. Phylloquinone + NADH + H+ <=> Phylloquinol + NAD+ (R03816, EC 1.6.5.2). Catalysed by NAD(P)H dehydrogenase (quinone): wrbA.
* Glutaminyl-tRNA <=> L-Glutamyl-tRNA(Gln). Glutaminyl-tRNA + L-Glutamate + Orthophosphate + ADP <=> L-Glutamyl-tRNA(Gln) + L-Glutamine + ATP + H2O (R03905, EC 6.3.5.7). Catalysed by aspartyl-tRNA(Asn)/glutamyl-tRNA(Gln) amidotransferase subunit A: gatA (A9R16_001260); aspartyl-tRNA(Asn)/glutamyl-tRNA(Gln) amidotransferase subunit B: gatB (A9R16_001265); aspartyl-tRNA(Asn)/glutamyl-tRNA(Gln) amidotransferase subunit C: gatC (A9R16_001255).
* L-Glutamyl-tRNA(Gln) <=> L-Glutamate. ATP + L-Glutamate + tRNA(Gln) <=> AMP + Diphosphate + L-Glutamyl-tRNA(Gln) (R03651, EC 6.1.1.24). Catalysed by nondiscriminating glutamyl-tRNA synthetase: gltX.
* 2',3'-Cyclic CMP <=> 3'-CMP. 2',3'-Cyclic CMP + H2O <=> 3'-CMP (R03929, EC 3.1.4.16). Catalysed by 2',3'-cyclic-nucleotide 2'-phosphodiesterase: A9R16_001445.
* 3'-CMP <=> Cytidine. 3'-CMP + H2O <=> Cytidine + Orthophosphate (R02370, EC 3.1.3.6). Catalysed by 5'/3'-nucleotidase: surE.
* 3-Hydroxyisovaleryl-CoA <=> 3-Methylcrotonyl-CoA. 3-Hydroxyisovaleryl-CoA <=> 3-Methylcrotonyl-CoA + H2O (R04137, EC 4.2.1.17). Catalysed by 3-hydroxyacyl-CoA dehydrogenase / enoyl-CoA hydratase / 3-hydroxybutyryl-CoA epimerase: A9R16_015125.
* (2S,3S)-3-Hydroxy-2-methylbutanoyl-CoA <=> 2-Methylacetoacetyl-CoA. (2S,3S)-3-Hydroxy-2-methylbutanoyl-CoA + NAD+ <=> 2-Methylacetoacetyl-CoA + NADH + H+ (R04203, EC 1.1.1.35). Catalysed by 3-hydroxyacyl-CoA dehydrogenase / enoyl-CoA hydratase / 3-hydroxybutyryl-CoA epimerase: A9R16_015125.
* (2S,3S)-3-Hydroxy-2-methylbutanoyl-CoA <=> 2-Methylbut-2-enoyl-CoA. (2S,3S)-3-Hydroxy-2-methylbutanoyl-CoA <=> 2-Methylbut-2-enoyl-CoA + H2O (R04204, EC 4.2.1.17). Catalysed by 3-hydroxyacyl-CoA dehydrogenase / enoyl-CoA hydratase / 3-hydroxybutyryl-CoA epimerase: A9R16_015125.
* 2-Methylbut-2-enoyl-CoA <=> (S)-2-Methylbutanoyl-CoA. (S)-2-Methylbutanoyl-CoA + Acceptor <=> 2-Methylbut-2-enoyl-CoA + Reduced acceptor (R03172, EC 1.3.8.1). Catalysed by butyryl-CoA dehydrogenase: A9R16_003035.
* O-1-Alk-1-enyl-2-acyl-sn-glycero-3-phosphoethanolamine <=> 2-Acyl-1-(1-alkenyl)-sn-glycero-3-phosphate. O-1-Alk-1-enyl-2-acyl-sn-glycero-3-phosphoethanolamine + H2O <=> 2-Acyl-1-(1-alkenyl)-sn-glycero-3-phosphate + Ethanolamine (R07385, EC 3.1.4.4). Catalysed by phospholipase D1/2: A9R16_009610.
* L-Selenocystathionine <=> Selenohomocysteine. L-Selenocystathionine + H2O <=> Selenohomocysteine + Ammonia + Pyruvate (R04941, EC 4.4.1.13). Catalysed by cysteine-S-conjugate beta-lyase: A9R16_009020.
* Selenohomocysteine <=> L-Selenomethionine. Selenohomocysteine + 5-Methyltetrahydropteroyltri-L-glutamate <=> L-Selenomethionine + Tetrahydropteroyltri-L-glutamate (R09365, EC 2.1.1.14). Catalysed by 5-methyltetrahydropteroyltriglutamate--homocysteine methyltransferase: metE.
* L-Selenomethionine <=> Selenomethionyl-tRNA(Met). ATP + L-Selenomethionine + tRNA(Met) <=> AMP + Diphosphate + Selenomethionyl-tRNA(Met) (R04773, EC 6.1.1.10). Catalysed by methionyl-tRNA synthetase: metG (A9R16_012515).
* 2',3'-Cyclic GMP <=> Guanosine 3'-phosphate. 2',3'-Cyclic GMP + H2O <=> Guanosine 3'-phosphate (R05135, EC 3.1.4.16). Catalysed by 2',3'-cyclic-nucleotide 2'-phosphodiesterase: A9R16_001445.
* Guanosine 3'-phosphate <=> Guanosine. Guanosine 3'-phosphate + H2O <=> Guanosine + Orthophosphate (R02148, EC 3.1.3.6). Catalysed by 5'/3'-nucleotidase: surE.
* trans-3-Chloroallyl aldehyde <=> trans-3-Chloro-2-propene-1-ol. trans-3-Chloro-2-propene-1-ol + NAD+ <=> trans-3-Chloroallyl aldehyde + NADH + H+ (R05233, EC 1.1.1.1). Catalysed by S-(hydroxymethyl)glutathione dehydrogenase / alcohol dehydrogenase: A9R16_004560.
* cis-3-Chloroallyl aldehyde <=> cis-3-Chloro-2-propene-1-ol. cis-3-Chloro-2-propene-1-ol + NAD+ <=> cis-3-Chloroallyl aldehyde + NADH + H+ (R05234, EC 1.1.1.1). Catalysed by S-(hydroxymethyl)glutathione dehydrogenase / alcohol dehydrogenase: A9R16_004560.
* cis-2-Chloro-4-carboxymethylenebut-2-en-1,4-olide <=> 2-Chloromaleylacetate. cis-2-Chloro-4-carboxymethylenebut-2-en-1,4-olide + H2O <=> 2-Chloromaleylacetate (R05511, EC 3.1.1.45). Catalysed by carboxymethylenebutenolidase: A9R16_000075.
* Cyanuric acid <=> 1-Carboxybiuret. Cyanuric acid + H2O <=> 1-Carboxybiuret (R12332, EC 3.5.2.15). Catalysed by cyanuric acid amidohydrolase: A9R16_003775.
* Biuret <=> Urea-1-carboxylate. Biuret + H2O <=> Urea-1-carboxylate + Ammonia (R05563, EC 3.5.1.84). Catalysed by biuret amidohydrolase: A9R16_003745.
* (R)-Lipoate <=> Lipoyl-AMP. ATP + (R)-Lipoate <=> Diphosphate + Lipoyl-AMP (R07770, EC 6.3.1.20). Catalysed by lipoate---protein ligase: A9R16_001130, A9R16_004040, A9R16_012695.
* 4-Fluoromuconolactone <=> 2-Maleylacetate. 4-Fluoromuconolactone + H2O <=> 2-Maleylacetate + Hydrofluoric acid (R08121, EC 3.1.1.45). Catalysed by carboxymethylenebutenolidase: A9R16_000075.
* (S)-2-Aminobutanoate <=> 2-Oxobutanoate. (S)-2-Aminobutanoate + 2-Oxoglutarate <=> 2-Oxobutanoate + L-Glutamate (R10991, EC 2.6.1.42). Catalysed by branched-chain amino acid aminotransferase: A9R16_000345.
* (S)-2-Aminobutanoate <=> gamma-L-Glutamyl-L-2-aminobutyrate. ATP + L-Glutamate + (S)-2-Aminobutanoate <=> ADP + Orthophosphate + gamma-L-Glutamyl-L-2-aminobutyrate (R10993, EC 6.3.2.2). Catalysed by glutamate---cysteine ligase: gshA.
* gamma-L-Glutamyl-L-2-aminobutyrate <=> Ophthalmate. ATP + gamma-L-Glutamyl-L-2-aminobutyrate + Glycine <=> ADP + Orthophosphate + Ophthalmate (R10994, EC 6.3.2.3). Catalysed by glutathione synthase: gshB.
* (R)-Lipoate <=> Enzyme N6-(lipoyl)lysine. ATP + (R)-Lipoate + [Lipoyl-carrier protein]-L-lysine <=> Protein N6-(lipoyl)lysine + AMP + Diphosphate (R11143, EC 6.3.1.20). Catalysed by lipoate---protein ligase: A9R16_001130, A9R16_004040, A9R16_012695.
* Oxamate <=> Oxalate. Oxamate + H2O <=> Oxalate + Ammonia (R11617, EC 3.5.1.126). Catalysed by oxamate amidohydrolase: A9R16_003735.
* H. pylori KDO2-lipid IVA <=> Stearoyl-KDO2-lipid IVA. Octadecanoyl-[acyl-carrier protein] + H. pylori KDO2-lipid IVA <=> Stearoyl-KDO2-lipid IVA + Acyl-carrier protein (R12193, EC 2.3.1.-). Catalysed by Kdo2-lipid IVA lauroyltransferase/acyltransferase: A9R16_000670, A9R16_000675.
* Acyl-[acyl-carrier protein] <=> Acyl phosphate. Acyl-[acyl-carrier protein] + Orthophosphate <=> Acyl phosphate + Acyl-carrier protein (R12240, EC 2.3.1.274). Catalysed by phosphate acyltransferase: plsX (A9R16_008985).
* (R)-Lipoate <=> Lipoylprotein. ATP + (R)-Lipoate + Glycine cleavage system H <=> Lipoylprotein + AMP + Diphosphate (R12433, EC 6.3.1.20). Catalysed by lipoate---protein ligase: A9R16_001130, A9R16_004040, A9R16_012695.
* Dihydrolipoate <=> Dihydrolipoyl-AMP. ATP + Dihydrolipoate <=> Dihydrolipoyl-AMP + Diphosphate (R12434). Catalysed by lipoate---protein ligase: A9R16_001130, A9R16_004040, A9R16_012695.
* Acyl-[acyl-carrier protein] + Malonyl-[acyl-carrier protein] <=> 3-Oxoacyl-[acyl-carrier protein] + CO2 + Acyl-carrier protein (R02768, EC 2.3.1.179, 2.3.1.41). Catalysed by 3-oxoacyl-[acyl-carrier-protein] synthase I: A9R16_007160; 3-oxoacyl-[acyl-carrier-protein] synthase II: fabF.

## Other genes on the map
* petA (A9R16_013025): ubiquinol-cytochrome c reductase iron-sulfur subunit [K00411; EC 7.1.1.8]
* petA (A9R16_014120): ubiquinol-cytochrome c reductase iron-sulfur subunit [K00411; EC 7.1.1.8]
* A9R16_013020: cytochrome bc complex cytochrome b subunit [K00412]
* A9R16_014115: cytochrome bc complex cytochrome b subunit [K00412]
* A9R16_012415: transposase [K00507; EC 1.14.19.1]
* A9R16_001935: plasma-membrane proton-efflux P-type ATPase [K01535; EC 7.1.2.1]
* A9R16_008575: plasma-membrane proton-efflux P-type ATPase [K01535; EC 7.1.2.1]
* atpB (A9R16_015475): F-type H+-transporting ATPase subunit a [K02108]
* atpE (A9R16_015470): F-type H+-transporting ATPase subunit c [K02110]
* atpA (A9R16_015455): F0F1 ATP synthase subunit alpha [K02111; EC 7.1.2.2, 7.2.2.1]
* atpD (A9R16_015445): F0F1 ATP synthase subunit beta [K02112; EC 7.1.2.2, 7.2.2.1]
* A9R16_015440: F0F1 ATP synthase subunit epsilon [K02114]
* atpG (A9R16_015450): F-type H+-transporting ATPase subunit gamma [K02115]
* A9R16_005740: cbb3-type cytochrome c oxidase subunit I [K02274; EC 7.1.1.9]
* A9R16_005735: cytochrome c oxidase subunit II [K02275; EC 7.1.1.9]
* A9R16_005745: hypothetical protein [K02276; EC 7.1.1.9]
* waaC (A9R16_000260): lipopolysaccharide heptosyltransferase I [K02841; EC 2.4.99.23]
* waaF (A9R16_000335): lipopolysaccharide heptosyltransferase II [K02843; EC 2.4.99.24]
* rfaQ (A9R16_000310): putative lipopolysaccharide heptosyltransferase III [K02849; EC 2.4.99.25]
* A9R16_010730: hypothetical protein [K02849; EC 2.4.99.25]
* A9R16_012940: hypothetical protein [K03587; EC 3.4.16.4]
* mtgA (A9R16_001015): monofunctional biosynthetic peptidoglycan transglycosylase [K03814; EC 2.4.99.28]
* A9R16_004515: FAD-dependent oxidoreductase [K03885; EC 1.6.5.9]
* A9R16_007245: NAD(P)\/FAD-dependent oxidoreductase [K03885; EC 1.6.5.9]
* A9R16_011210: PBP1A family penicillin-binding protein [K05366; EC 2.4.99.28, 3.4.16.4]
* A9R16_014680: penicillin-binding protein 1A [K05366; EC 2.4.99.28, 3.4.16.4]
* mrdA (A9R16_001235): penicillin-binding protein 2 [K05515; EC 3.4.16.4]
* mrdA (A9R16_009200): penicillin-binding protein 2 [K05515; EC 3.4.16.4]
* A9R16_014965: hypothetical protein [K05908; EC 1.8.5.2]
* dacB (A9R16_009710): D-alanyl-D-alanine carboxypeptidase\/D-alanyl-D-alanine-endopeptidase [K07259; EC 3.4.16.4, 3.4.21.-]

## Modules complete in this genome
* Valine/isoleucine biosynthesis, pyruvate => valine / 2-oxobutanoate => isoleucine (M00019)
* Tryptophan biosynthesis, chorismate => tryptophan (M00023)
* Tetrahydrofolate biosynthesis, GTP => THF (M00126)
* Histidine biosynthesis, PRPP => histidine (M00026)
* Ornithine biosynthesis, glutamate => ornithine (M00028)
* De novo purine biosynthesis, PRPP + glutamine => IMP (M00048)
* Adenine ribonucleotide biosynthesis, IMP => ADP,ATP (M00049)
* Guanine ribonucleotide biosynthesis, IMP => GDP,GTP (M00050)
* Pyrimidine ribonucleotide biosynthesis, UMP => UDP/UTP,CDP/CTP (M00052)
* Deoxyribonucleotide biosynthesis, ADP/GDP/CDP/UDP => dATP/dGTP/dCTP/dUTP (M00053)
* beta-Oxidation, acyl-CoA synthesis (M00086)
* KDO2-lipid A biosynthesis, Raetz pathway, LpxL-LpxM type (M00060)
* CMP-KDO biosynthesis, ribulose-5P => CMP-KDO (M00063)
* ADP-LDmanHep biosynthesis, sedoheptulose-7P => ADP-LDmanHep (M00064)
* NADH:quinone oxidoreductase, prokaryotes (M00144)
* Succinate dehydrogenase, prokaryotes (M00149)
* Citrate cycle, first carbon oxidation, oxaloacetate => 2-oxoglutarate (M00010)
* Glycolysis, core module involving three-carbon compounds (M00002)
* Pentose phosphate pathway (Pentose phosphate cycle) (M00004)
* PRPP biosynthesis, ribose-5P => PRPP (M00005)
* Pentose phosphate pathway, oxidative phase, glucose-6P => ribulose-5P (M00006)
* Glycolysis (Embden-Meyerhof pathway), glucose => pyruvate (M00001)
* NAD biosynthesis, aspartate => quinolinate => NAD (M00115)
* Glutathione biosynthesis, glutamate => glutathione (M00118)
* Pentose phosphate pathway, non-oxidative phase, fructose-6P => ribose-5P (M00007)
* Proline biosynthesis, glutamate => proline (M00015)
* Lysine biosynthesis, succinyl-DAP pathway, aspartate => lysine (M00016)
* Threonine biosynthesis, aspartate => homoserine => threonine (M00018)
* Coenzyme A biosynthesis, pantothenate => CoA (M00120)
* Heme biosynthesis, plants and bacteria, glutamate => heme (M00121)
* Biotin biosynthesis, pimeloyl-ACP/CoA => biotin (M00123)
* Cytochrome bc1 complex respiratory unit (M00151)
* Cytochrome c oxidase, prokaryotes (M00155)
* UDP-Glc biosynthesis, Glc => UDP-Glc (M00549)
* Glycine cleavage system (M00621)
* Assimilatory nitrate reduction, nitrate => ammonia (M00531)
* Sulfur oxidation, SOX system, thiosulfate => sulfate (M00595)
* Trehalose biosynthesis, D-glucose-1P => trehalose (M00565)
* Isoleucine biosynthesis, threonine => 2-oxobutanoate => isoleucine (M00570)
* Pimeloyl-ACP biosynthesis, BioC-BioH pathway, malonyl-ACP => pimeloyl-ACP (M00572)
* F-type ATPase, prokaryotes and chloroplasts (M00157)
* Phosphate acetyltransferase-acetate kinase pathway, acetyl-CoA => acetate (M00579)
* Leucine biosynthesis, 2-oxoisovalerate => 2-oxoisocaproate (M00432)
* Fatty acid biosynthesis, initiation (M00082)
* Fatty acid biosynthesis, elongation (M00083)
* Phosphatidylcholine (PC) biosynthesis, PE => PC (M00091)
* Phosphatidylethanolamine (PE) biosynthesis, PA => PS => PE (M00093)
* Reductive pentose phosphate cycle (Calvin cycle) (M00165)
* Nitrogen fixation, nitrogen => ammonia (M00175)
* Arginine biosynthesis, ornithine => arginine (M00844)
* Siroheme biosynthesis, glutamyl-tRNA => siroheme (M00846)
* dTDP-L-Rha biosynthesis, Glc-1P => dTDP-L-Rha (M00793)
* Glycogen biosynthesis, glucose-1P => glycogen/starch (M00854)
* Lipoic acid biosynthesis, plants and bacteria, octanoyl-ACP => dihydrolipoyl-E2/H (M00881)
* Molybdenum cofactor biosynthesis, GTP => molybdenum cofactor (M00880)
* Pyrimidine deoxyribonucleotide biosynthesis, UDP => dTTP (M00938)
* UDP-GlcNAc biosynthesis, prokaryotes, Fru-6P => UDP-GlcNAc (M00909)
* Sulfur oxidation, tetrathionate intermediate (S4I) pathway, thiosulfate => sulfur + sulfate + thiosulfate (M00984)
* UDP-MurNAc biosynthesis, Fru-6P => UDP-MurNAc (M00995)
* PreQ1 biosynthesis, GTP => 7-Aminomethyl-7-deazaguanine (M00988)
* UDP-GlcA/GalA biosynthesis, UDP-Glc => UDP-GlcA => UDP-GalA (M00999)
* UDP-MurNAc biosynthesis, anhMurNAc => UDP-MurNAc (M00996)
* GDP-Man biosynthesis, Fru-6P => GDP-Man (M01000)
